A KEGG organism pathway
Organism: Paenibacillus polymyxa E681 (Prokaryotes > Bacteria > Bacilli > Paenibacillus)
Projected from a reference pathway through KEGG orthologs, so not all of it need apply to this organism.

## Reactions
Acetoacetyl-CoA => Acetyl-CoA. 2 Acetyl-CoA <=> CoA + Acetoacetyl-CoA (R00238, EC 2.3.1.9). Catalysed by acetyl-CoA C-acetyltransferase: PPE_01175.
[Dihydrolipoyllysine-residue succinyltransferase] S-glutaryldihydrolipoyllysine => Glutaryl-CoA. Glutaryl-CoA + Enzyme N6-(dihydrolipoyl)lysine <=> CoA + [Dihydrolipoyllysine-residue succinyltransferase] S-glutaryldihydrolipoyllysine (R02571, EC 2.3.1.61). Catalysed by 2-oxoglutarate dehydrogenase E2 component (dihydrolipoamide succinyltransferase): PPE_01350.
Enzyme N6-(dihydrolipoyl)lysine => Enzyme N6-(lipoyl)lysine. Enzyme N6-(dihydrolipoyl)lysine + NAD+ <=> Enzyme N6-(lipoyl)lysine + NADH + H+ (R07618, EC 1.8.1.4). Catalysed by dihydrolipoyl dehydrogenase: PPE_01610, PPE_02529, PPE_02823.
Acetoacetate + Butanoyl-CoA => Acetoacetyl-CoA. Butanoyl-CoA + Acetoacetate <=> Butanoic acid + Acetoacetyl-CoA (R01365, EC 2.8.3.9). Catalysed by acetate CoA/acetoacetate CoA-transferase alpha subunit: PPE_01173; acetate CoA/acetoacetate CoA-transferase beta subunit: PPE_01172.
4-Trimethylammoniobutanal => 4-Trimethylammoniobutanoate. 4-Trimethylammoniobutanal + NAD+ + H2O <=> 4-Trimethylammoniobutanoate + NADH + H+ (R03283, EC 1.2.1.3). Catalysed by aldehyde dehydrogenase (NAD+): fusE (PPE_00079).

This pathway is Lysine degradation - Paenibacillus polymyxa E681.
KEGG pathway ppy00310
Class: Metabolism > Amino acid metabolism
